Cell Envelope Biosynthesis in Pyramidobacter piscolens W5455
Subsystem of EMBL GEMs Pyramidobacter piscolens W5455, a genome-scale metabolic model of Pyramidobacter piscolens W5455. It holds 97 reactions and 27 genes.
The model file names no subsystems; reactions are grouped by the subsystem or pathway that their identifiers have in BiGG, VMH, KEGG or MetaCyc, so a group may be only a fragment of its pathway.

1. 3-oxoacyl-[acyl-carrier-protein] reductase (n-C4:0), EC 1.1.1.100
   Acetoacetyl-ACP + H+ + NADPH ⇌ (3R)-3-Hydroxyacyl-[acyl-carrier protein] + NADP+  (cytosol)
   Genes: WP_009164754.1 or MWL86_RS01160

2. 3-hydroxyacyl-[acyl-carrier-protein] dehydratase (n-C4:0), EC 4.2.1.58
   (3R)-3-Hydroxyacyl-[acyl-carrier protein] → But-2-enoyl-[acyl-carrier protein] + H2O  (cytosol)
   Genes: fabZ

3. Enoyl-[acyl-carrier-protein] reductase (NADH) (n-C4:0), EC 2.3.1.-
   But-2-enoyl-[acyl-carrier protein] + H+ + NADH → Butyryl-ACP (n-C4:0ACP) + NAD+  (cytosol)
   Genes: MWL86_RS09390

4. 3-oxoacyl-[acyl-carrier-protein] synthase (n-C6:0), EC 2.3.1.86
   Butyryl-ACP (n-C4:0ACP) + H+ + Malonyl-[acyl-carrier protein] → 3-Oxohexanoyl-[acyl-carrier protein] + Acyl carrier protein + CO2  (cytosol)
   Genes: WP_009164756.1 or MWL86_RS09515

5. 3-oxoacyl-[acyl-carrier-protein] reductase (n-C6:0), EC 2.3.1.86
   3-Oxohexanoyl-[acyl-carrier protein] + H+ + NADPH ⇌ (R)-3-Hydroxyhexanoyl-[acyl-carrier protein] + NADP+  (cytosol)
   Genes: WP_009164754.1 or MWL86_RS01160

6. 3-hydroxyacyl-[acyl-carrier-protein] dehydratase (n-C6:0), EC 4.2.1.59
   (R)-3-Hydroxyhexanoyl-[acyl-carrier protein] → H2O + Trans-Hex-2-enoyl-[acyl-carrier protein]  (cytosol)
   Genes: fabZ

7. Enoyl-[acyl-carrier-protein] reductase (NADH) (n-C6:0), EC 2.3.1.-
   H+ + NADH + Trans-Hex-2-enoyl-[acyl-carrier protein] → Hexanoyl-ACP (n-C6:0ACP) + NAD+  (cytosol)
   Genes: MWL86_RS09390

8. 3-oxoacyl-[acyl-carrier-protein] synthase (n-C8:0), EC 2.3.1.86
   H+ + Hexanoyl-ACP (n-C6:0ACP) + Malonyl-[acyl-carrier protein] → 3-Oxooctanoyl-[acyl-carrier protein] + Acyl carrier protein + CO2  (cytosol)
   Genes: WP_009164756.1 or MWL86_RS09515

9. 3-oxoacyl-[acyl-carrier-protein] reductase (n-C8:0), EC 2.3.1.86
   3-Oxooctanoyl-[acyl-carrier protein] + H+ + NADPH ⇌ (R)-3-Hydroxyoctanoyl-[acyl-carrier protein] + NADP+  (cytosol)
   Genes: WP_009164754.1 or MWL86_RS01160

10. 3-hydroxyacyl-[acyl-carrier-protein] dehydratase (n-C8:0), EC 4.2.1.59
   (R)-3-Hydroxyoctanoyl-[acyl-carrier protein] → H2O + Trans-Oct-2-enoyl-[acyl-carrier protein]  (cytosol)
   Genes: fabZ

11. Enoyl-[acyl-carrier-protein] reductase (NADH) (n-C8:0), EC 2.3.1.-
   H+ + NADH + Trans-Oct-2-enoyl-[acyl-carrier protein] → NAD+ + Octanoyl-ACP (n-C8:0ACP)  (cytosol)
   Genes: MWL86_RS09390

12. 3-oxoacyl-[acyl-carrier-protein] synthase (n-C10:0), EC 2.3.1.86
   H+ + Malonyl-[acyl-carrier protein] + Octanoyl-ACP (n-C8:0ACP) → 3-Oxodecanoyl-[acyl-carrier protein] + Acyl carrier protein + CO2  (cytosol)
   Genes: WP_009164756.1 or MWL86_RS09515

13. 3-oxoacyl-[acyl-carrier-protein] reductase (n-C10:0), EC 2.3.1.86
   3-Oxodecanoyl-[acyl-carrier protein] + H+ + NADPH ⇌ (R)-3-Hydroxydecanoyl-[acyl-carrier protein] + NADP+  (cytosol)
   Genes: WP_009164754.1 or MWL86_RS01160

14. 3-hydroxyacyl-[acyl-carrier-protein] dehydratase (n-C10:0), EC 4.2.1.59
   (R)-3-Hydroxydecanoyl-[acyl-carrier protein] → H2O + Trans-Dec-2-enoyl-[acyl-carrier protein]  (cytosol)
   Genes: fabZ

15. Enoyl-[acyl-carrier-protein] reductase (NADH) (n-C10:0), EC 2.3.1.-
   H+ + NADH + Trans-Dec-2-enoyl-[acyl-carrier protein] → Decanoyl-ACP (n-C10:0ACP) + NAD+  (cytosol)
   Genes: MWL86_RS09390

16. 3-oxoacyl-[acyl-carrier-protein] synthase (n-C12:0), EC 2.3.1.86
   Decanoyl-ACP (n-C10:0ACP) + H+ + Malonyl-[acyl-carrier protein] → 3-Oxododecanoyl-[acyl-carrier protein] + Acyl carrier protein + CO2  (cytosol)
   Genes: WP_009164756.1 or MWL86_RS09515

17. 3-oxoacyl-[acyl-carrier-protein] reductase (n-C12:0), EC 2.3.1.86
   3-Oxododecanoyl-[acyl-carrier protein] + H+ + NADPH ⇌ (R)-3-Hydroxydodecanoyl-[acyl-carrier protein] + NADP+  (cytosol)
   Genes: WP_009164754.1 or MWL86_RS01160

18. 3-hydroxyacyl-[acyl-carrier-protein] dehydratase (n-C12:0), EC 4.2.1.59
   (R)-3-Hydroxydodecanoyl-[acyl-carrier protein] → H2O + Trans-Dodec-2-enoyl-[acyl-carrier protein]  (cytosol)
   Genes: fabZ

19. Enoyl-[acyl-carrier-protein] reductase (NADH) (n-C12:0), EC 2.3.1.-
   H+ + NADH + Trans-Dodec-2-enoyl-[acyl-carrier protein] → Dodecanoyl-ACP (n-C12:0ACP) + NAD+  (cytosol)
   Genes: MWL86_RS09390

20. 3-oxoacyl-[acyl-carrier-protein] synthase (n-C14:0), EC 2.3.1.86
   Dodecanoyl-ACP (n-C12:0ACP) + H+ + Malonyl-[acyl-carrier protein] → 3-Oxotetradecanoyl-[acyl-carrier protein] + Acyl carrier protein + CO2  (cytosol)
   Genes: WP_009164756.1 or MWL86_RS09515

21. 3-oxoacyl-[acyl-carrier-protein] reductase (n-C14:0), EC 2.3.1.86
   3-Oxotetradecanoyl-[acyl-carrier protein] + H+ + NADPH ⇌ (R)-3-Hydroxytetradecanoyl-[acyl-carrier protein] + NADP+  (cytosol)
   Genes: WP_009164754.1 or MWL86_RS01160

22. 3-hydroxyacyl-[acyl-carrier-protein] dehydratase (n-C14:0), EC 4.2.1.59
   (R)-3-Hydroxytetradecanoyl-[acyl-carrier protein] → H2O + Trans-Tetradec-2-enoyl-[acyl-carrier protein]  (cytosol)
   Genes: fabZ

23. Enoyl-[acyl-carrier-protein] reductase (NADH) (n-C14:0), EC 2.3.1.-
   H+ + NADH + Trans-Tetradec-2-enoyl-[acyl-carrier protein] → Myristoyl-ACP (n-C14:0ACP) + NAD+  (cytosol)
   Genes: MWL86_RS09390

24. 3-oxoacyl-[acyl-carrier-protein] synthase (n-C16:0), EC 2.3.1.86
   H+ + Malonyl-[acyl-carrier protein] + Myristoyl-ACP (n-C14:0ACP) → 3-Oxohexadecanoyl-[acyl-carrier protein] + Acyl carrier protein + CO2  (cytosol)
   Genes: WP_009164756.1 or MWL86_RS09515

25. 3-oxoacyl-[acyl-carrier-protein] reductase (n-C16:0), EC 2.3.1.86
   3-Oxohexadecanoyl-[acyl-carrier protein] + H+ + NADPH ⇌ R-3-hydroxypalmitoyl-[acyl-carrier protein] + NADP+  (cytosol)
   Genes: WP_009164754.1 or MWL86_RS01160

26. 3-hydroxyacyl-[acyl-carrier-protein] dehydratase (n-C16:0), EC 4.2.1.59
   R-3-hydroxypalmitoyl-[acyl-carrier protein] → H2O + Trans-Hexadec-2-enoyl-[acyl-carrier protein]  (cytosol)
   Genes: fabZ

27. Enoyl-[acyl-carrier-protein] reductase (NADH) (n-C16:0), EC 1.3.1.9
   H+ + NADH + Trans-Hexadec-2-enoyl-[acyl-carrier protein] → NAD+ + Palmitoyl-ACP (n-C16:0ACP)  (cytosol)
   Genes: MWL86_RS09390

28. 3-oxoacyl-[acyl-carrier-protein] synthase (n-C18:0), EC 2.3.1.41
   H+ + Malonyl-[acyl-carrier protein] + Palmitoyl-ACP (n-C16:0ACP) → 3-Oxooctadecanoyl-[acyl-carrier protein] + Acyl carrier protein + CO2  (cytosol)
   Genes: WP_009164756.1 or MWL86_RS09515

29. 3-oxoacyl-[acyl-carrier-protein] reductase (n-C18:0), EC 1.1.1.100
   3-Oxooctadecanoyl-[acyl-carrier protein] + H+ + NADPH ⇌ (R)-3-Hydroxyoctadecanoyl-[acyl-carrier protein] + NADP+  (cytosol)
   Genes: WP_009164754.1 or MWL86_RS01160

30. 3-hydroxyacyl-[acyl-carrier-protein] dehydratase (n-C18:0), EC 4.2.1.61
   (R)-3-Hydroxyoctadecanoyl-[acyl-carrier protein] → H2O + Trans-octadec-2-enoyl-[acyl-carrier protein]  (cytosol)
   Genes: fabZ

31. Enoyl-[acyl-carrier-protein] reductase (NADH) (n-C18:0), EC 1.3.1.9
   H+ + NADH + Trans-octadec-2-enoyl-[acyl-carrier protein] → NAD+ + Octadecanoyl-ACP (n-C18:0ACP)  (cytosol)
   Genes: MWL86_RS09390

32. Acyl-[acyl-carrier-protein] synthetase (n-C14:0), EC 6.2.1.20
   Acyl carrier protein + ATP + Tetradecanoate (n-C14:0) → AMP + Myristoyl-ACP (n-C14:0ACP) + Diphosphate  (cytosol)

33. Acyl-[acyl-carrier-protein] synthetase  (n-C16:0), EC 6.2.1.20
   Acyl carrier protein + ATP + Hexadecanoate (n-C16:0) → AMP + Palmitoyl-ACP (n-C16:0ACP) + Diphosphate  (cytosol)

34. Acyl-[acyl-carrier-protein] synthetase  (n-C16:1)
   Acyl carrier protein + ATP + Hexadecenoate (n-C16:1) → AMP + Cis-hexadec-9-enoyl-[acyl-carrier protein] (n-C16:1) + Diphosphate  (cytosol)

35. 3-oxoacyl-[acyl-carrier-protein] synthase (n-C18:1), EC 2.3.1.179
   H+ + Cis-hexadec-9-enoyl-[acyl-carrier protein] (n-C16:1) + Malonyl-[acyl-carrier protein] → 3-oxo-cis-vacc-11-enoyl-[acyl-carrier protein] + Acyl carrier protein + CO2  (cytosol)
   Genes: WP_009164756.1 or MWL86_RS09515

36. 3-oxoacyl-[acyl-carrier-protein] reductase (n-C18:1), EC 1.1.1.100
   3-oxo-cis-vacc-11-enoyl-[acyl-carrier protein] + H+ + NADPH → (R)-3-hydroxy-cis-vacc-11-enoyl-[acyl-carrier protein] + NADP+  (cytosol)
   Genes: WP_009164754.1 or MWL86_RS01160

37. 3-hydroxyacyl-[acyl-carrier-protein] dehydratase (n-C18:1), EC 4.2.1.61
   (R)-3-hydroxy-cis-vacc-11-enoyl-[acyl-carrier protein] → H2O + Trans-3-cis-11-vacceoyl-[acyl-carrier protein]  (cytosol)
   Genes: fabZ

38. Enoyl-[acyl-carrier-protein] reductase (NADH) (n-C18:1), EC 1.3.1.9
   H+ + NADH + Trans-3-cis-11-vacceoyl-[acyl-carrier protein] → NAD+ + Cis-octadec-11-enoyl-[acyl-carrier protein] (n-C18:1)  (cytosol)
   Genes: MWL86_RS09390

39. Acyl-[acyl-carrier-protein] synthetase  (n-C18:1)
   Acyl carrier protein + ATP + Octadecenoate (n-C18:1) → AMP + Cis-octadec-11-enoyl-[acyl-carrier protein] (n-C18:1) + Diphosphate  (cytosol)

40. Acyl-[acyl-carrier-protein] synthetase  (n-C18:0), EC 6.2.1.20
   Acyl carrier protein + ATP + Octadecanoate (n-C18:0) → AMP + Octadecanoyl-ACP (n-C18:0ACP) + Diphosphate  (cytosol)

41. Trans-2-decenoyl-ACP isomerase
   Trans-Dec-2-enoyl-[acyl-carrier protein] ⇌ Cis-dec-3-enoyl-[acyl-carrier protein] (n-C10:1)  (cytosol)

42. 3-oxoacyl-[acyl-carrier-protein] synthase (n-C12:1), EC 2.3.1.41
   Cis-dec-3-enoyl-[acyl-carrier protein] (n-C10:1) + H+ + Malonyl-[acyl-carrier protein] → 3-oxo-cis-dodec-5-enoyl-[acyl-carrier protein] + Acyl carrier protein + CO2  (cytosol)
   Genes: WP_009164756.1 or MWL86_RS09515

43. 3-oxoacyl-[acyl-carrier-protein] reductase (n-C12:1), EC 1.1.1.100
   3-oxo-cis-dodec-5-enoyl-[acyl-carrier protein] + H+ + NADPH → (R)-3-hydroxy-cis-dodec-5-enoyl-[acyl-carrier protein] + NADP+  (cytosol)
   Genes: WP_009164754.1 or MWL86_RS01160

44. 3-hydroxyacyl-[acyl-carrier-protein] dehydratase (n-C12:1), EC 4.2.1.61
   (R)-3-hydroxy-cis-dodec-5-enoyl-[acyl-carrier protein] → H2O + Trans-3-cis-5-dodecenoyl-[acyl-carrier protein]  (cytosol)
   Genes: fabZ

45. Enoyl-[acyl-carrier-protein] reductase (NADH) (n-C12:1), EC 1.3.1.9
   H+ + NADH + Trans-3-cis-5-dodecenoyl-[acyl-carrier protein] → Cis-dodec-5-enoyl-[acyl-carrier protein] (n-C12:1) + NAD+  (cytosol)
   Genes: MWL86_RS09390

46. 3-oxoacyl-[acyl-carrier-protein] synthase (n-C14:1), EC 2.3.1.41
   Cis-dodec-5-enoyl-[acyl-carrier protein] (n-C12:1) + H+ + Malonyl-[acyl-carrier protein] → 3-oxo-cis-myristol-7-eoyl-[acyl-carrier protein] + Acyl carrier protein + CO2  (cytosol)
   Genes: WP_009164756.1 or MWL86_RS09515

47. 3-oxoacyl-[acyl-carrier-protein] reductase (n-C14:1), EC 1.1.1.100
   3-oxo-cis-myristol-7-eoyl-[acyl-carrier protein] + H+ + NADPH → (R)-3-hydroxy-cis-myristol-7-eoyl-[acyl-carrier protein] + NADP+  (cytosol)
   Genes: WP_009164754.1 or MWL86_RS01160

48. 3-hydroxyacyl-[acyl-carrier-protein] dehydratase (n-C14:1), EC 4.2.1.61
   (R)-3-hydroxy-cis-myristol-7-eoyl-[acyl-carrier protein] → H2O + Trans-3-cis-7-myristoleoyl-[acyl-carrier protein]  (cytosol)
   Genes: fabZ

49. Enoyl-[acyl-carrier-protein] reductase (NADH) (n-C14:1), EC 1.3.1.9
   H+ + NADH + Trans-3-cis-7-myristoleoyl-[acyl-carrier protein] → NAD+ + Cis-tetradec-7-enoyl-[acyl-carrier protein] (n-C14:1)  (cytosol)
   Genes: MWL86_RS09390

50. 3-oxoacyl-[acyl-carrier-protein] synthase (n-C16:1), EC 2.3.1.41
   H+ + Malonyl-[acyl-carrier protein] + Cis-tetradec-7-enoyl-[acyl-carrier protein] (n-C14:1) → 3-oxo-cis-palm-9-eoyl-[acyl-carrier protein] + Acyl carrier protein + CO2  (cytosol)
   Genes: WP_009164756.1 or MWL86_RS09515

51. 3-oxoacyl-[acyl-carrier-protein] reductase (n-C16:1), EC 1.1.1.100
   3-oxo-cis-palm-9-eoyl-[acyl-carrier protein] + H+ + NADPH → (R)-3-hydroxy-cis-palm-9-eoyl-[acyl-carrier protein] + NADP+  (cytosol)
   Genes: WP_009164754.1 or MWL86_RS01160

52. 3-hydroxyacyl-[acyl-carrier-protein] dehydratase (n-C16:1), EC 4.2.1.61
   (R)-3-hydroxy-cis-palm-9-eoyl-[acyl-carrier protein] → H2O + Trans-3-cis-9-palmitoleoyl-[acyl-carrier protein]  (cytosol)
   Genes: fabZ

53. Enoyl-[acyl-carrier-protein] reductase (NADH) (n-C16:1), EC 1.3.1.9
   H+ + NADH + Trans-3-cis-9-palmitoleoyl-[acyl-carrier protein] → Cis-hexadec-9-enoyl-[acyl-carrier protein] (n-C16:1) + NAD+  (cytosol)
   Genes: MWL86_RS09390

54. D-alanine-D-alanine ligase (reversible), EC 6.3.2.4
   2 D-Alanine + ATP ⇌ ADP + D-Alanyl-D-alanine + H+ + Phosphate  (cytosol)
   Genes: WP_009163488.1

55. UDP-N-acetylmuramoyl-L-alanyl-D-glutamyl-meso-2,6-diaminopimeloyl-D-alanyl-D-alanine synthetase, EC 6.3.2.10
   D-Alanyl-D-alanine + ATP + UDP-N-acetylmuramoyl-L-alanyl-D-gamma-glutamyl-meso-2,6-diaminopimelate → ADP + H+ + Phosphate + UDP-N-acetylmuramoyl-L-alanyl-D-glutamyl-meso-2,6-diaminopimeloyl-D-alanyl-D-alanine  (cytosol)
   Genes: WP_040550961.1

56. Phospho-N-acetylmuramoyl-pentapeptide-transferase (meso-2,6-diaminopimelate), EC 2.7.8.13
   Undecaprenyl phosphate + UDP-N-acetylmuramoyl-L-alanyl-D-glutamyl-meso-2,6-diaminopimeloyl-D-alanyl-D-alanine → Undecaprenyl-diphospho-N-acetylmuramoyl-L-alanyl-D-glutamyl-meso-2,6-diaminopimeloyl-D-alanyl-D-alanine + UMP  (cytosol)
   Genes: WP_009165321.1

57. UDP-N-acetylglucosamine-N-acetylmuramyl-(pentapeptide)pyrophosphoryl-undecaprenol N-acetylglucosamine transferase, EC 2.4.1.227
   UDP-N-acetyl-D-glucosamine + Undecaprenyl-diphospho-N-acetylmuramoyl-L-alanyl-D-glutamyl-meso-2,6-diaminopimeloyl-D-alanyl-D-alanine → H+ + Undecaprenyl-diphospho-N-acetylmuramoyl-(N-acetylglucosamine)-L-ala-D-glu-meso-2,6-diaminopimeloyl-D-ala-D-ala + UDP  (cytosol)
   Genes: WP_083798300.1

58. Fatty-acid-CoA ligase (decanoate transport via vectoral Co-A coupling)
   ATP [cytosol] + CoA [cytosol] + Decanoate (n-C10:0) [periplasm] + H+ [periplasm] → AMP [cytosol] + Decanoyl-CoA (n-C10:0CoA) [cytosol] + H+ [cytosol] + Diphosphate [cytosol]
   Genes: WP_040550038.1

59. Fatty-acid-CoA ligase (dodecanoate transport via vectoral Co-A coupling)
   ATP [cytosol] + CoA [cytosol] + Dodecanoate (n-C12:0) [periplasm] + H+ [periplasm] → AMP [cytosol] + Dodecanoyl-CoA (n-C12:0CoA) [cytosol] + H+ [cytosol] + Diphosphate [cytosol]
   Genes: WP_040550038.1

60. Fatty-acid-CoA ligase (tetradecanoate transport via vectoral Co-A coupling)
   ATP [cytosol] + CoA [cytosol] + H+ [periplasm] + Tetradecanoate (n-C14:0) [periplasm] → AMP [cytosol] + H+ [cytosol] + Diphosphate [cytosol] + Tetradecanoyl-CoA (n-C14:0CoA) [cytosol]
   Genes: WP_040550038.1

61. Fatty-acid-CoA thioesterase (tetradecanoate), EC 3.1.2.2
   H2O + Tetradecanoyl-CoA (n-C14:0CoA) → CoA + H+ + Tetradecanoate (n-C14:0)  (cytosol)

62. Fatty-acid-CoA ligase (tetradecenoate transport via vectoral Co-A coupling)
   ATP [cytosol] + CoA [cytosol] + H+ [periplasm] + Tetradecenoate (n-C14:1) [periplasm] → AMP [cytosol] + H+ [cytosol] + Diphosphate [cytosol] + Tetradecenoyl-CoA (n-C14:1CoA) [cytosol]
   Genes: WP_040550038.1

63. Fatty-acid-CoA thioesterase (tetradecenoate)
   H2O + Tetradecenoyl-CoA (n-C14:1CoA) → CoA + H+ + Tetradecenoate (n-C14:1)  (cytosol)

64. Fatty-acid-CoA ligase (hexadecanoate transport via vectoral Co-A coupling)
   ATP [cytosol] + CoA [cytosol] + H+ [periplasm] + Hexadecanoate (n-C16:0) [periplasm] → AMP [cytosol] + H+ [cytosol] + Palmitoyl-CoA (n-C16:0CoA) [cytosol] + Diphosphate [cytosol]
   Genes: WP_040550038.1

65. Fatty-acid-CoA thioesterase (hexadecanoate), EC 3.1.2.22
   H2O + Palmitoyl-CoA (n-C16:0CoA) → CoA + H+ + Hexadecanoate (n-C16:0)  (cytosol)

66. Fatty-acid-CoA ligase (hexadecenoate transport via vectoral Co-A coupling)
   ATP [cytosol] + CoA [cytosol] + H+ [periplasm] + Hexadecenoate (n-C16:1) [periplasm] → AMP [cytosol] + H+ [cytosol] + Hexadecenoyl-CoA (n-C16:1CoA) [cytosol] + Diphosphate [cytosol]
   Genes: WP_040550038.1

67. Fatty-acid-CoA thioesterase (hexadecenoate)
   H2O + Hexadecenoyl-CoA (n-C16:1CoA) → CoA + H+ + Hexadecenoate (n-C16:1)  (cytosol)

68. Fatty-acid-CoA ligase (octadecanoate transport via vectoral Co-A coupling)
   ATP [cytosol] + CoA [cytosol] + H+ [periplasm] + Octadecanoate (n-C18:0) [periplasm] → AMP [cytosol] + H+ [cytosol] + Diphosphate [cytosol] + Stearoyl-CoA (n-C18:0CoA) [cytosol]
   Genes: WP_040550038.1

69. Fatty-acid-CoA ligase (octadecenoate transport via vectoral Co-A coupling)
   ATP [cytosol] + CoA [cytosol] + H+ [periplasm] + Octadecenoate (n-C18:1) [periplasm] → AMP [cytosol] + H+ [cytosol] + Octadecenoyl-CoA (n-C18:1CoA) [cytosol] + Diphosphate [cytosol]
   Genes: WP_040550038.1

70. Fatty-acid-CoA thioesterase (octadecenoate)
   H2O + Octadecenoyl-CoA (n-C18:1CoA) → CoA + H+ + Octadecenoate (n-C18:1)  (cytosol)

71. Fatty-acid-CoA ligase (hexanoate transport via vectoral Co-A coupling)
   ATP [cytosol] + CoA [cytosol] + H+ [periplasm] + Hexanoate (n-C6:0) [periplasm] → AMP [cytosol] + H+ [cytosol] + Hexanoyl-CoA (n-C6:0CoA) [cytosol] + Diphosphate [cytosol]
   Genes: WP_040550038.1

72. Fatty-acid-CoA thioesterase (hexanoate)
   H2O + Hexanoyl-CoA (n-C6:0CoA) → CoA + H+ + Hexanoate (n-C6:0)  (cytosol)

73. Fatty-acid-CoA ligase (octanoate transport via vectoral Co-A coupling)
   ATP [cytosol] + CoA [cytosol] + H+ [periplasm] + Octanoate (n-C8:0) [periplasm] → AMP [cytosol] + H+ [cytosol] + Octanoyl-CoA (n-C8:0CoA) [cytosol] + Diphosphate [cytosol]
   Genes: WP_040550038.1

74. Glucosamine-1-phosphate N-acetyltransferase, EC 2.3.1.157
   Acetyl-CoA + D-Glucosamine 1-phosphate → N-Acetyl-D-glucosamine 1-phosphate + CoA + H+  (cytosol)
   Genes: WP_009166176.1

75. UDP-N-acetylglucosamine diphosphorylase, EC 2.7.7.23
   N-Acetyl-D-glucosamine 1-phosphate + H+ + UTP → Diphosphate + UDP-N-acetyl-D-glucosamine  (cytosol)
   Genes: WP_009166176.1

76. UDP-N-acetylglucosamine 1-carboxyvinyltransferase, EC 2.5.1.7
   Phosphoenolpyruvate + UDP-N-acetyl-D-glucosamine → Phosphate + UDP-N-acetyl-3-O-(1-carboxyvinyl)-D-glucosamine  (cytosol)
   Genes: murA

77. UDP-N-acetylenolpyruvoylglucosamine reductase, EC 1.3.1.98
   H+ + NADPH + UDP-N-acetyl-3-O-(1-carboxyvinyl)-D-glucosamine → NADP+ + UDP-N-acetylmuramate  (cytosol)
   Genes: WP_009164891.1

78. UDP-N-acetylmuramoyl-L-alanine synthetase, EC 6.3.2.8
   L-Alanine + ATP + UDP-N-acetylmuramate → ADP + H+ + Phosphate + UDP-N-acetylmuramoyl-L-alanine  (cytosol)
   Genes: murC

79. UDP-N-acetylmuramoyl-L-alanyl-D-glutamate synthetase, EC 6.3.2.9
   ATP + D-Glutamate + UDP-N-acetylmuramoyl-L-alanine → ADP + H+ + Phosphate + UDP-N-acetylmuramoyl-L-alanyl-D-glutamate  (cytosol)
   Genes: WP_009165322.1

80. UDP-N-acetylmuramoyl-L-alanyl-D-glutamyl-meso-2,6-diaminopimelate synthetase, EC 6.3.2.13
   Meso-2,6-Diaminoheptanedioate + ATP + UDP-N-acetylmuramoyl-L-alanyl-D-glutamate → ADP + H+ + Phosphate + UDP-N-acetylmuramoyl-L-alanyl-D-gamma-glutamyl-meso-2,6-diaminopimelate  (cytosol)
   Genes: MWL86_RS05295

81. Alpha-D-glucose cytidylyltransferase, EC 2.7.7.33
   CTP + D-Glucose 1-phosphate + H+ ⇌ Diphosphate + CDP-glucose  (cytosol)

82. CDP glucose 4 6 dehydratase, EC 4.2.1.45
   CDP-glucose → H2O + CDP-4-dehydro-6-deoxy-D-glucose  (cytosol)

83. CDP 4 dehydro 6 deoxyglucose reductase
   H+ + NADH + CDP-4-dehydro-6-deoxy-D-glucose → H2O + NAD+ + CDP-4-dehydro-3-6-dideoxy-D-glucose  (cytosol)

84. CDP abequose synthase
   H+ + NADH + CDP-4-dehydro-3-6-dideoxy-D-glucose → NAD+ + CDP-abequose  (cytosol)

85. Glucose-1-phosphate thymidylyltransferase, EC 2.7.7.24
   DTTP + D-Glucose 1-phosphate + H+ → DTDPglucose + Diphosphate  (cytosol)
   Genes: WP_009164509.1 or WP_009165926.1

86. DTDPglucose 4,6-dehydratase, EC 4.2.1.46
   DTDPglucose → DTDP-4-dehydro-6-deoxy-D-glucose + H2O  (cytosol)
   Genes: WP_009164508.1 or WP_040550464.1 or WP_083798244.1

87. DTDP-4-dehydrorhamnose 3,5-epimerase, EC 5.1.3.13
   DTDP-4-dehydro-6-deoxy-D-glucose → DTDP-4-dehydro-6-deoxy-L-mannose  (cytosol)

88. DTDP-4-dehydrorhamnose reductase, EC 1.1.1.133
   DTDP-4-dehydro-6-deoxy-L-mannose + H+ + NADPH → DTDP-L-rhamnose + NADP+  (cytosol)

89. UTP-glucose-1-phosphate uridylyltransferase (irreversible), EC 2.7.7.9
   D-Glucose 1-phosphate + H+ + UTP → Diphosphate + UDPglucose  (cytosol)

90. UDPglucose 6-dehydrogenase, EC 1.1.1.22
   H2O + 2 NAD+ + UDPglucose → 3 H+ + 2 NADH + UDP-D-glucuronate  (cytosol)

91. Glutamine-fructose-6-phosphate transaminase, EC 2.6.1.16
   D-Fructose 6-phosphate + L-Glutamine → D-Glucosamine 6-phosphate + L-Glutamate  (cytosol)
   Genes: WP_009164921.1

92. Phosphoglucosamine mutase, EC 5.4.2.10
   D-Glucosamine 1-phosphate ⇌ D-Glucosamine 6-phosphate  (cytosol)
   Genes: WP_009164920.1

93. Glutamate racemase, EC 5.1.1.3
   D-Glutamate ⇌ L-Glutamate  (cytosol)
   Genes: WP_083798273.1

94. O-antigen Acetyl-Transferase
   Acetyl-CoA + Undecaprenyl diphosphate galactose-rhamnose-mannose-abequose → CoA + Undecaprenyl diphosphate galactose-rhamnose-mannose-abequose-acetyl  (cytosol)

95. Undecaprenyl-diphosphatase
   H2O + Undecaprenyl diphosphate → H+ + Phosphate + Undecaprenyl phosphate  (cytosol)
   Genes: MWL86_RS09795

96. Undecaprenyl phosphate 4-amino-4-deoxy L-arabinose synthase
   Undecaprenyl phosphate + Uridine 5''-diphospho-{beta}-4-deoxy-4-amino-L-arabinose → Undecaprenyl phosphate-4-amino-4-deoxy-L-arabinose + UDP  (cytosol)
   Genes: WP_009164966.1

97. Undecaprenyl-diphosphatase (periplasm)
   H2O + Undecaprenyl diphosphate → H+ + Phosphate + Undecaprenyl phosphate  (extracellular space)
   Genes: MWL86_RS09795

Genes: fabZ, WP_009164754.1, MWL86_RS01160, WP_009164756.1, MWL86_RS09515, WP_009163488.1, MWL86_RS09390, WP_040550038.1, WP_009166176.1, WP_009164509.1, WP_009165926.1, WP_009164921.1, WP_083798273.1, WP_009165321.1, WP_009164920.1, WP_009164508.1, WP_040550464.1, WP_083798244.1, MWL86_RS05295, murA, WP_083798300.1, WP_009165322.1, murC, WP_009164891.1, MWL86_RS09795, WP_040550961.1, WP_009164966.1